One subsystem of blankName (saracardoso/Metabolic_Models), a genome-scale metabolic model of Homo sapiens: 15 reactions and 13 genes.

reaction | equation | compartment | EC | gene rule | PMID
MAR04592 | D-xylose + H+ + NADPH -> NADP+ + xylitol | cytosol | 1.1.1.21 | AKR1B1 or AKR1B10 | - Closed in the default model.
MAR04591 | NAD+ + xylitol -> H+ + L-xylulose + NADH | cytosol | 1.1.1.15 | PECR or MECR | 13373783
MAR04590 | H+ + L-xylulose + NADPH -> NADP+ + xylitol | cytosol | 1.1.1.10 | DCXR | 28341, 4397414, 6821187
MAR04593 | NAD+ + xylitol -> D-xylulose + H+ + NADH | cytosol | 1.1.1.9 | SORD | -
MAR04595 | ADP + D-xylulose-5-phosphate + H+ <-> ATP + D-xylulose | cytosol | 2.7.1.17 | XYLB | -
MAR08342 | H+ + L-xylulose + NADH <-> L-arabitol + NAD+ | cytosol | - | - | -
MAR08353 | 3-dehydro-L-gulonate + H+ <-> CO2 + L-xylulose | cytosol | - | - | -
MAR08341 | H+ + L-arabinose + NADPH -> L-arabitol + NADP+ | cytosol | 1.1.1.21, 1.1.1.2 | AKR7A2 or AKR1B1 or AKR1A1 | -
MAR08344 | glucuronate + H+ + NADPH <-> L-gulonate + NADP+ | endoplasmic reticulum | - | AKR1A1 | -
MAR08352 | 3-dehydro-L-gulonate + H+ + NADH <-> L-gulonate + NAD+ | cytosol | - | CRYL1 | -
MAR06537 | glucuronate + H+ + NADPH <-> L-gulonate + NADP+ | cytosol | 1.1.1.2 | AKR1A1 | 1748675
MAR08726 | ATP + D-ribulose -> ADP + H+ + ribulose-5-phosphate | cytosol | - | RBKS | -
MAR08727 | H2O + UDP-glucuronate -> D-glucuronate 1-phosphate + 2 H+ + UMP | cytosol | 2.4.1.117 | ALG5 | -
MAR08728 | D-glucuronate 1-phosphate + H2O -> glucuronate + Pi | cytosol | - | - | -
MAR08729 | H2O + UDP-glucuronate -> glucuronate + H+ + UDP | cytosol | 4.1.1.35 | UXS1 | -

Subsystem: Pentose and glucuronate interconversions